Pentose and glucuronate interconversions in Sarcina nov ERR1203929
Subsystem of AGORA2 Sarcina nov ERR1203929, a genome-scale metabolic model of Sarcina nov ERR1203929, version 2.01. It holds 6 reactions and 5 genes.

1. glucuronate isomerase (D-glucuronate), EC 5.3.1.12
   D-glucuronate <-> D-Fructuronate  (cytosol)
   Genes: ERR1203929.contigs.RAST.CDS.1677

2. Mannonate oxidoreductase, EC 1.1.1.57
   D-Mannonate + NAD+ <-> D-Fructuronate + H+ + NADH  (cytosol)
   Genes: ERR1203929.contigs.RAST.CDS.1674

3. glucuronate isomerase (D-galacturonate), EC 5.3.1.12
   D-Galacturonate <-> D-Tagaturonate  (cytosol)
   Genes: ERR1203929.contigs.RAST.CDS.1677

4. Lacaldehyde reductase (R-propane-1,2-diol forming), NADPH, EC 1.1.1.21
   H+ + (R)-lactaldehyde + NADPH <-> (R)-propane-1,2-diol + NADP+  (cytosol)
   Genes: ERR1203929.contigs.RAST.CDS.1771

5. D-mannonate hydrolyase, EC 4.2.1.8
   D-Mannonate -> 2-Dehydro-3-deoxy-D-gluconate + H2O  (cytosol)
   Genes: ERR1203929.contigs.RAST.CDS.1676

6. 2-dehydro-3-deoxygluconokinase, EC 2.7.1.178, 2.7.1.45
   2-Dehydro-3-deoxy-D-gluconate + ATP -> 2-Dehydro-3-deoxy-D-gluconate 6-phosphate + ADP + H+  (cytosol)
   Genes: ERR1203929.contigs.RAST.CDS.1671